One subsystem of 28129.60 (emmamglass/PATHGENN), a genome-scale metabolic model of Prevotella denticola: 4 reactions and 10 genes.
The model file names no subsystems; reactions are grouped by the subsystem or pathway that their identifiers have in BiGG, VMH, KEGG or MetaCyc, so a group may be only a fragment of its pathway.
Gene identifiers with a prefix, such as pdn:HMPREF9137_1930, appear to be sequence matches in KEGG and can belong to other species.

reaction | equation | compartment | EC | gene rule | PMID
Phosphoglycolate Phosphatase, Glyoxysomal | 2-Phosphoglycolate + H2O -> Phosphate + Glycolate | cytosol | 3.1.3.18 | pdn:HMPREF9137_1930 or pdn:HMPREF9137_0101 | -
(S)-2-Hydroxy-Acid Oxidase | O2 + Glycolate -> Glyoxalate + H2O2 | cytosol | 1.1.3.15 | tab:CIG75_12620 or dms:E8L03_10965 | -
Glycolate dehydrogenase (NAD) | NAD + Glycolate <-> NADH + Glyoxalate + H+ | cytosol | 1.1.1.26, 1.1.1.29, 1.1.99.14 | pdn:HMPREF9137_1962 | -
Aminomethyltransferase | NAD + Glycine + Tetrahydrofolate <-> NADH + CO2 + NH3 + 5-10-Methylenetetrahydrofolate | cytosol | 1.4.4.2, 1.8.1.4, 2.1.2.10 | pdn:HMPREF9137_2193 or pdn:HMPREF9137_2190 or pdn:HMPREF9137_2192 or pdn:HMPREF9137_2191 or pdn:HMPREF9137_2189 | -

Subsystem: Glyoxylate and dicarboxylate metabolism